One carbon pool by folate in Ehrlichia chaffeensis str. Saint Vincent
Subsystem of 1249655.3 (emmamglass/PATHGENN), a genome-scale metabolic model of Ehrlichia chaffeensis str. Saint Vincent. It holds 6 reactions and 7 genes.
The model file names no subsystems; reactions are grouped by the subsystem or pathway that their identifiers have in BiGG, VMH, KEGG or MetaCyc, so a group may be only a fragment of its pathway.
The model names genes by KEGG entries, such as echa:ECHHL_0474. These are probably homologs, not this organism's own genes.

1. 5-Formyltetrahydrofolate Cyclo-Ligase (rxn32228_c), EC 6.3.3.2
   5-Formyltetrahydrofolate + ATP -> ADP + Phosphate + 5-10-Methenyltetrahydrofolate  (cytosol)
   Genes: echa:ECHHL_0474

2. N2-Formyl-N1-(5-phospho-D-ribosyl)glycinamide formyltransferase (rxn35343_c), EC 2.1.2.2
   Tetrahydrofolate + N-Formyl-GAR + 2 H+ <-> 5-10-Methenyltetrahydrofolate + GAR + H2O  (cytosol)
   Genes: ech:ECH_0370

3. Methenyltetrahydrofolate Cyclohydrolase (rxn35246_c), EC 3.5.4.9
   H+ + 10-Formyltetrahydrofolate <-> H2O + 5-10-Methenyltetrahydrofolate  (cytosol)
   Genes: ech:ECH_0324

4. Methylenetetrahydrofolate Dehydrogenase (Nadp+) (rxn32777_c), EC 1.5.1.5
   NADPH + 5-10-Methenyltetrahydrofolate <-> NADP + 5-10-Methylenetetrahydrofolate  (cytosol)
   Genes: ech:ECH_0324

5. 10-Formyltetrahydrofolate:L-methionyl-tRNA N-formyltransferase (rxn30128_c), EC 2.1.2.9
   L-Methionyl-tRNA + 10-Formyltetrahydrofolate <-> N-Formylmethionyl-tRNA + H+ + Tetrahydrofolate  (cytosol)
   Genes: ech:ECH_0897 or eat:EAT1b_2867 or tmr:Tmar_0918

6. RXN-6321 (rxn24149_c), EC 2.1.2.10
   H+ + 5-Formyltetrahydrofolate -> H2O + 5-10-Methenyltetrahydrofolate  (cytosol)
   Genes: mym:A176_000558

Genes: ech:ECH_0370, echa:ECHHL_0474, ech:ECH_0897, eat:EAT1b_2867, tmr:Tmar_0918, ech:ECH_0324, mym:A176_000558